Inositol phosphate metabolism in Streptococcus agalactiae GD201008 001
Subsystem of AGORA2 Streptococcus agalactiae GD201008 001, a genome-scale metabolic model of Streptococcus agalactiae GD201008 001, version 2.01. It holds 6 reactions and 5 genes.

1. ATP:1D-Myo-Inositol-1, 3, 4, 6-Tetrakisphosphate 5-Phosphotransferase (HMR_6568), EC 2.7.1.140
   ATP + myo-inositol 1,3,4,6-tetrakisphosphate(8-) → ADP + H+ + myo-inositol 1,3,4,5,6-pentakisphosphate(10-)  (cytosol)
   Genes: WP_000604245.1 or A964_RS09145
   Rhea 12720; KEGG R03478

2. myo-Inositol-hexakisphosphate 6-phosphohydrolase (MINOHPPH)
   H2O + myo-inositol hexakisphosphate(12-) ⇌ myo-inositol 1,3,4,5,6-pentakisphosphate(10-) + phosphate  (cytosol)
   Genes: A964_RS03285

3. Myo-Inositol 1-Phosphatase (MI1PP), EC 3.1.3.25
   H2O + 1D-myo-inositol 1-phosphate(2-) → myo-inositol + phosphate  (cytosol)
   Genes: A964_RS05115
   Rhea 27673; KEGG R01185; MetaNetX MNXR101570

4. Myo-Inositol 3-Phosphatase (MI3PP), EC 3.1.3.25
   H2O + 1D-myo-inositol 3-phosphate(2-) → myo-inositol + phosphate  (cytosol)
   Genes: A964_RS05115
   Rhea 30742; KEGG R01187; MetaNetX MNXR101574

5. Myo-Inositol 4-Phosphatase (MI4PP), EC 3.1.3.25
   H2O + 1D-myo-inositol 4-phosphate(2-) → myo-inositol + phosphate  (cytosol)
   Genes: A964_RS05115
   Rhea 30738; KEGG R01186; MetaNetX MNXR101579

6. ATP:1-phosphatidyl-1D-myo-inositol-4-phosphate 5-phosphotransferase (PMIPPT)
   ATP + 1-phosphatidyl-1D-myo-inositol 4-phosphate(3-) ⇌ ADP + H+ + phosphatidylinositol 4,5-bisphosphate  (cytosol)
   Genes: QOR44_RS03075 [WP_001127193.1]

Genes: WP_000604245.1, A964_RS09145, A964_RS05115, A964_RS03285, QOR44_RS03075